Unassigned in Escherichia coli KTE91
Subsystem of AGORA2 Escherichia coli KTE91, a genome-scale metabolic model of Escherichia coli KTE91, version 2.01. It holds 5 reactions and 9 genes.

1. Propanoate:CoA ligase (AMP-forming) irreversible (r0318i)
   ATP + H+ + Propionate -> Propinol adenylate + Diphosphate  (cytosol)
   Genes: WP_000078239.1 or A1WA_RS02575

2. Propinol Adenylate:Coa Ligase (AMP-Forming) Ec:6.2.1.17 Ec:6.2.1.1 (r0220)
   Propinol adenylate + CoA <-> AMP + H+ + Propanoyl-CoA  (cytosol)
   Genes: WP_000078239.1 or A1WA_RS02575
   MetaNetX MNXR5630

3. ATP:(R)-Glycerate 3-Phosphotransferase Ec:2.7.1.31 (r0339)
   ATP + D-glycerate -> 3-Phospho-D-glycerate + ADP + H+  (cytosol)
   Genes: (WP_001299416.1 or A1WA_RS20830 or WP_000706355.1) or (A1WA_RS10980 or A1WA_RS15420 or WP_000789751.1)
   MetaNetX MNXR2756

4. Isocitrate:NADP+ Oxidoreductase (Decarboxylating) Ec:1.1.1.42 (r0422)
   Isocitrate + NADP+ <-> oxalatosuccinate(3-) + H+ + NADPH  (cytosol)
   Genes: A1WA_RS17560
   KEGG R01899; MetaNetX MNXR105340

5. Oxalosuccinate:NADP+ Oxidoreductase (Decarboxylating) Ec:1.1.1.42 (r0082)
   oxalatosuccinate(3-) + H+ -> 2-Oxoglutarate + CO2  (cytosol)
   Genes: A1WA_RS17560
   KEGG R00268; MetaNetX MNXR105305

Genes: A1WA_RS17560, WP_000078239.1, A1WA_RS02575, WP_001299416.1, A1WA_RS20830, WP_000706355.1, A1WA_RS10980, A1WA_RS15420, WP_000789751.1